OptFlux repository model iJO1366: tRNA Charging
Organism: Escherichia coli str. K-12 substr. MG1655
22 reactions and 24 genes.

1. Alanyl-tRNA synthetase, EC 6.1.1.7
   L-Alanine + ATP + tRNA(Ala) => L-Alanyl-tRNA(Ala) + AMP + Diphosphate  (cytoplasm)
   Genes: alaS

2. Arginyl-tRNA synthetase, EC 6.1.1.19
   L-Arginine + ATP + tRNA(Arg) => AMP + L-Arginyl-tRNA(Arg) + Diphosphate  (cytoplasm)
   Genes: argS

3. Asparaginyl-tRNA synthetase, EC 6.1.1.22
   L-Asparagine + ATP + tRNA(Asn) => AMP + L-Asparaginyl-tRNA(Asn) + Diphosphate  (cytoplasm)
   Genes: asnS

4. Aspartyl-tRNA synthetase, EC 6.1.1.12
   L-Aspartate + ATP + tRNA(Asp) => AMP + L-Aspartyl-tRNA(Asp) + Diphosphate  (cytoplasm)
   Genes: aspS

5. Cysteinyl-tRNA synthetase, EC 6.1.1.16
   ATP + L-Cysteine + tRNA(Cys) => AMP + L-Cysteinyl-tRNA(Cys) + Diphosphate  (cytoplasm)
   Genes: cysS

6. Glutaminyl-tRNA synthetase, EC 6.1.1.18
   ATP + L-Glutamine + tRNA(Gln) => AMP + L-Glutaminyl-tRNA(Gln) + Diphosphate  (cytoplasm)
   Genes: glnS

7. Glycyl-tRNA synthetase, EC 6.1.1.14
   ATP + Glycine + tRNA(Gly) => AMP + Glycyl-tRNA(Gly) + Diphosphate  (cytoplasm)
   Genes: glyS and glyQ

8. Histidyl-tRNA synthetase, EC 6.1.1.21
   ATP + L-Histidine + tRNA(His) => AMP + L-Histidyl-tRNA(His) + Diphosphate  (cytoplasm)
   Genes: hisS

9. Isoleucyl-tRNA synthetase, EC 6.1.1.5
   ATP + L-Isoleucine + tRNA(Ile) => AMP + L-Isoleucyl-tRNA(Ile) + Diphosphate  (cytoplasm)
   Genes: ileS

10. Leucyl-tRNA synthetase, EC 6.1.1.4
   ATP + L-Leucine + tRNA(Leu) => AMP + L-Leucyl-tRNA(Leu) + Diphosphate  (cytoplasm)
   Genes: leuS

11. Lysyl-tRNA synthetase, EC 6.1.1.6
   ATP + L-Lysine + tRNA(Lys) => AMP + L-Lysine-tRNA (Lys) + Diphosphate  (cytoplasm)
   Genes: lysU or lysS

12. Methionyl-tRNA synthetase, EC 6.1.1.10
   ATP + L-Methionine + tRNA(Met) => AMP + L-Methionyl-tRNA (Met) + Diphosphate  (cytoplasm)
   Genes: metG

13. Methionyl-tRNA formyltransferase, EC 2.1.2.9
   10-Formyltetrahydrofolate + L-Methionyl-tRNA (Met) => N-Formylmethionyl-tRNA + H+ + 5,6,7,8-Tetrahydrofolate  (cytoplasm)
   Genes: fmt

14. Phenylalanyl-tRNA synthetase, EC 6.1.1.20
   ATP + L-Phenylalanine + tRNA(Phe) => AMP + L-Phenylalanyl-tRNA(Phe) + Diphosphate  (cytoplasm)
   Genes: pheT and pheS

15. Prolyl-tRNA synthetase, EC 6.1.1.15
   ATP + L-Proline + tRNA(Pro) => AMP + Diphosphate + L-Prolyl-tRNA(Pro)  (cytoplasm)
   Genes: proS

16. Seryl-tRNA synthetase, EC 6.1.1.11
   ATP + L-Serine + tRNA(Ser) => AMP + Diphosphate + L-Seryl-tRNA(Ser)  (cytoplasm)
   Genes: serS

17. Seryl-tRNA synthetase (selenocystein), EC 6.1.1.11
   ATP + L-Serine + tRNA(SeCys) => AMP + Diphosphate + L-Seryl-tRNA(Sec)  (cytoplasm)
   Genes: serS

18. selenocysteine synthase, EC 2.9.1.1
   Selenophosphate + L-Seryl-tRNA(Sec) => H+ + Phosphate + L-Selenocysteinyl-tRNA(Sec)  (cytoplasm)
   Genes: selA

19. Threonyl-tRNA synthetase, EC 6.1.1.3
   ATP + L-Threonine + tRNA(Thr) => AMP + Diphosphate + L-Threonyl-tRNA(Thr)  (cytoplasm)
   Genes: thrS

20. Tryptophanyl-tRNA synthetase, EC 6.1.1.2
   ATP + tRNA(Trp) + L-Tryptophan => AMP + Diphosphate + L-Tryptophanyl-tRNA(Trp)  (cytoplasm)
   Genes: trpS

21. tyrosyl-tRNA synthetase, EC 6.1.1.1
   ATP + tRNA(Tyr) + L-Tyrosine => AMP + Diphosphate + L-Tyrosyl-tRNA(Tyr)  (cytoplasm)
   Genes: tyrS

22. Valyl-tRNA synthetase, EC 6.1.1.9
   ATP + tRNA(Val) + L-Valine => AMP + Diphosphate + L-Valyl-tRNA(Val)  (cytoplasm)
   Genes: valS

Genes: alaS, argS, asnS, aspS, cysS, fmt, glnS, glyS, glyQ, hisS, ileS, leuS, lysU, lysS, metG, pheT, pheS, proS, selA, serS, thrS, trpS, tyrS, valS